Reactions with no subsystem in Komagataella phaffii GS115 (part 50 of 115)
Subsystem of modelPP_Insulin (edkerk/pcSecYeastSpecies), a genome-scale metabolic model of Komagataella phaffii GS115. It holds 18082 reactions and 849 genes.

9734. Docosanoyl-CoA[x]:oxygen 2-oxidoreductase
   Oxygen + Tetracosanoyl-CoA → H2O2 + trans-Tetracosa-2-enoyl-CoA  (peroxisome)
   Genes: PAS_chr1-4_0538

9735. 3-hydroxyacyl-CoA dehydratase (3-hydroxyisobutyryl-CoA) (mitochondria)
   H2O + trans-Tetracosa-2-enoyl-CoA → 3-Hydroxytetracosanoyl-CoA  (peroxisome)
   Genes: PAS_chr4_0338

9736. (S)-3-Hydroxydocosanoyl-CoA:NAD+ oxidoreductase
   NAD+ + 3-Hydroxytetracosanoyl-CoA → H+ + NADH + 3-oxotetracosanoyl-CoA  (peroxisome)
   Genes: PAS_chr4_0368

9737. Docosanoyl-CoA:acetyl-CoA C-acyltransferase
   CoA + 3-oxotetracosanoyl-CoA → Acetyl-CoA + Docosanoyl-CoA  (peroxisome)
   Genes: PAS_chr1-4_0538

9738. Docosanoyl-CoA[x]:oxygen 2-oxidoreductase
   Oxygen + Docosanoyl-CoA → H2O2 + trans-Docosa-2-enoyl-CoA  (peroxisome)
   Genes: PAS_chr1-4_0538

9739. (S)-3-Hydroxydocosanoyl-CoA hydro-lyase
   H2O + trans-Docosa-2-enoyl-CoA → 3-Hydroxydocosanoyl-CoA  (peroxisome)
   Genes: PAS_chr4_0338

9740. (S)-3-Hydroxydocosanoyl-CoA:NAD+ oxidoreductase
   NAD+ + 3-Hydroxydocosanoyl-CoA → H+ + NADH + 3-oxodocosanoyl-CoA  (peroxisome)
   Genes: PAS_chr4_0368

9741. Docosanoyl-CoA:acetyl-CoA C-acyltransferase
   CoA + 3-oxodocosanoyl-CoA → Acetyl-CoA + Eicosanoyl-CoA  (peroxisome)
   Genes: PAS_chr1-4_0538

9742. Eicosanoyl-CoA:oxygen 2-oxidoreductase
   Oxygen + Eicosanoyl-CoA → H2O2 + trans-Eicosa-2-enoyl-CoA  (peroxisome)
   Genes: PAS_chr1-4_0538

9743. (S)-3-Hydroxyeicosanoyl-CoA hydro-lyase
   H2O + trans-Eicosa-2-enoyl-CoA → 3-Hydroxyeicosanoyl-CoA  (peroxisome)
   Genes: PAS_chr4_0338

9744. (S)-3-Hydroxyeicosanoyl-CoA:NAD+ oxidoreductase
   NAD+ + 3-Hydroxyeicosanoyl-CoA → H+ + NADH + 3-oxoicosanoyl-CoA  (peroxisome)
   Genes: PAS_chr4_0368

9745. Eicosanoyl-CoA:acetyl-CoA C-acyltransferase
   CoA + 3-oxoicosanoyl-CoA → Acetyl-CoA + Stearoyl-CoA  (peroxisome)
   Genes: PAS_chr1-4_0538

9746. (S)-3-Hydroxyeicosanoyl-CoA:NAD+ oxidoreductase
   NAD+ + 3-Hydroxyeicosanoyl-CoA → H+ + NADH + 3-oxoicosanoyl-CoA  (peroxisome)
   Genes: PAS_chr4_0988

9747. (S)-3-Hydroxydocosanoyl-CoA:NAD+ oxidoreductase
   NAD+ + 3-Hydroxydocosanoyl-CoA → H+ + NADH + 3-oxodocosanoyl-CoA  (peroxisome)
   Genes: PAS_chr4_0988

9748. (S)-3-Hydroxydocosanoyl-CoA:NAD+ oxidoreductase
   NAD+ + 3-Hydroxytetracosanoyl-CoA → H+ + NADH + 3-oxotetracosanoyl-CoA  (peroxisome)
   Genes: PAS_chr4_0988

9749. acetyl-CoA acyltransferase (tetracosanoyl-CoA), peroxisomal
   CoA + 3-Oxohexacosyl-CoA → Acetyl-CoA + Tetracosanoyl-CoA  (peroxisome)
   Genes: PAS_chr2-1_0776

9750. acetyl-CoA acyltransferase (tetracosanoyl-CoA), peroxisomal
   CoA + 3-Oxohexacosyl-CoA → Acetyl-CoA + Tetracosanoyl-CoA  (peroxisome)
   Genes: PAS_chr1-3_0016

9751. 3-hydroxyacyl-CoA dehydrogenase (3-oxohexacosyl-CoA), peroxisomal
   H+ + NADH + 3-Oxohexacosyl-CoA → NAD+ + (S)-3-Hydroxyhexacosyl-CoA  (peroxisome)
   Genes: PAS_chr4_0368

9752. 3-hydroxyacyl-CoA dehydrogenase (3-oxohexacosyl-CoA), peroxisomal
   NAD+ + (S)-3-Hydroxyhexacosyl-CoA → H+ + NADH + 3-Oxohexacosyl-CoA  (peroxisome)
   Genes: PAS_chr4_0988

9753. 3-hydroxyacyl-CoA dehydrogenase (3-oxohexacosyl-CoA), peroxisomal
   H+ + NADH + 3-Oxohexacosyl-CoA → NAD+ + (S)-3-Hydroxyhexacosyl-CoA  (peroxisome)
   Genes: PAS_chr4_0988

9754. 3-hydroxyacyl-CoA dehydrogenase (3-oxohexacosyl-CoA), peroxisomal
   NAD+ + (S)-3-Hydroxyhexacosyl-CoA → H+ + NADH + 3-Oxohexacosyl-CoA  (peroxisome)
   Genes: PAS_chr2-1_0776

9755. 3-hydroxyacyl-CoA dehydrogenase (3-oxohexacosyl-CoA), peroxisomal
   H+ + NADH + 3-Oxohexacosyl-CoA → NAD+ + (S)-3-Hydroxyhexacosyl-CoA  (peroxisome)
   Genes: PAS_chr2-1_0776

9756. 1-diphosphoinositol-2,3,4,5,6-pentakisphosphate diphosphohydrolase
   H2O + 1-diphosinositol pentakisphosphate → 2 H+ + Phosphate + myo-Inositol hexakisphosphate  (cytoplasm)
   Genes: PAS_chr1-1_0005

9757. 1-diphosphoinositol-2,3,4,5,6-pentakisphosphate synthase
   H+ + ATP + myo-Inositol hexakisphosphate → ADP + 1-diphosinositol pentakisphosphate  (cytoplasm)
   Genes: PAS_chr1-1_0005

9758. 1-diphosphoinositol-2,3,4,5,6-pentakisphosphate kinase (1,5-bis(diphospho)inositol-2,3,4,6-tetrakisphosphate forming)
   ATP + 1-diphosinositol pentakisphosphate → ADP + 1,5-bis(diphospho)-1D-myo-inositol 2,3,4,6-tetrakisphosphate  (cytoplasm)
   Genes: PAS_chr1-1_0005

9759. 1,5-bis(diphospho)inositol-2,3,4,6-tetrakisphosphate hydrolase to 1-diphosphoinositol-2,3,4,5,6-pentakisphosphate
   H2O + 1,5-bis(diphospho)-1D-myo-inositol 2,3,4,6-tetrakisphosphate → H+ + Phosphate + 1-diphosinositol pentakisphosphate  (cytoplasm)
   Genes: PAS_chr1-1_0005

9760. 1,5-bis(diphospho)inositol-2,3,4,6-tetrakisphosphate hydrolase (5-diphosphoinositol-1,2,3,4,6-pentakisphosphate forming)
   H2O + 1,5-bis(diphospho)-1D-myo-inositol 2,3,4,6-tetrakisphosphate → H+ + Phosphate + 5-Diphosphoinositol pentakisphosphate  (cytoplasm)
   Genes: PAS_chr1-1_0005

9761. 5-diphosphoinositol-1,2,3,4,6-pentakisphosphate kinase (1,5-bis(diphospho)inositol-2,3,4,6-tetrakisphosphate forming)
   ATP + 5-Diphosphoinositol pentakisphosphate → ADP + 1,5-bis(diphospho)-1D-myo-inositol 2,3,4,6-tetrakisphosphate  (cytoplasm)
   Genes: PAS_chr1-1_0005

9762. 5-diphosphoinositol-1,2,3,4,6-pentakisphosphate kinase (3,5-bis(diphospho)inositol-1,2,4,6-tetrakisphosphate forming)
   ATP + 5-Diphosphoinositol pentakisphosphate → ADP + 3,5-bisdiphosphoinositol-1D-myo-inositol 2,3,4,6-tetrakisphosphate  (cytoplasm)
   Genes: PAS_chr1-1_0005

9763. 3,5-bis(diphospho)inositol-1,2,4,6-tetrakisphosphate hydrolase (3-diphosphoinositol-1,2,4,5,6-pentakisphosphate forming)
   H2O + 3,5-bisdiphosphoinositol-1D-myo-inositol 2,3,4,6-tetrakisphosphate → H+ + Phosphate + 5-diphospho-1D-myo-inositol pentakisphosphate  (cytoplasm)
   Genes: PAS_chr1-1_0005

9764. 3-diphosphoinositol-2,3,4,5,6-pentakisphosphate diphosphohydrolase
   H2O + 5-diphospho-1D-myo-inositol pentakisphosphate → 2 H+ + Phosphate + myo-Inositol hexakisphosphate  (cytoplasm)
   Genes: PAS_chr1-1_0005

9765. 3-diphosphoinositol-2,3,4,5,6-pentakisphosphate synthase
   H+ + ATP + myo-Inositol hexakisphosphate → ADP + 5-diphospho-1D-myo-inositol pentakisphosphate  (cytoplasm)
   Genes: PAS_chr1-1_0005

9766. 3-diphosphoinositol-1,2,4,5,6-pentakisphosphate kinase (3,5-bis(diphospho)inositol-1,2,4,6-tetrakisphosphate forming)
   ATP + 5-diphospho-1D-myo-inositol pentakisphosphate → ADP + 3,5-bisdiphosphoinositol-1D-myo-inositol 2,3,4,6-tetrakisphosphate  (cytoplasm)
   Genes: PAS_chr1-1_0005

9767. 3,5-bis(diphospho)inositol-1,2,4,6-tetrakisphosphate hydrolase (5-diphosphoinositol-1,2,3,4,6-pentakisphosphate forming)
   H2O + 3,5-bisdiphosphoinositol-1D-myo-inositol 2,3,4,6-tetrakisphosphate → H+ + Phosphate + 5-Diphosphoinositol pentakisphosphate  (cytoplasm)
   Genes: PAS_chr1-1_0005

9768. 5-diphosphoinositol-1,2,3,4,6-pentakisphosphate diphosphohydrolase
   H2O + 5-Diphosphoinositol pentakisphosphate → 2 H+ + Phosphate + myo-Inositol hexakisphosphate  (cytoplasm)
   Genes: PAS_chr3_0281

9769. 5-diphosphoinositol-1,2,3,4,6-pentakisphosphate synthase
   H+ + ATP + myo-Inositol hexakisphosphate → ADP + 5-Diphosphoinositol pentakisphosphate  (cytoplasm)
   Genes: PAS_chr1-4_0293

9770. adentylate kinase (ITP), mitochondrial
   AMP + ITP → ADP + IDP  (mitochondrion)
   Genes: PAS_chr2-1_0111

9771. adentylate kinase (ITP), mitochondrial
   ADP + IDP → AMP + ITP  (mitochondrion)
   Genes: PAS_chr2-1_0111

9772. L-allo-threonine dehydrogenase
   NADP + L-Allo-threonine → H+ + NADPH + L-2-Amino-3-oxobutanoate  (cytoplasm)
   Genes: PAS_chr3_0349

9773. L-allo-threonine dehydrogenase
   H+ + NADPH + L-2-Amino-3-oxobutanoate → NADP + L-Allo-threonine  (cytoplasm)
   Genes: PAS_chr3_0349

9774. L-allo-Threonine Aldolase
   L-Allo-threonine → Glycine + Acetaldehyde  (cytoplasm)
   Genes: PAS_chr4_0112

9775. dihydrofolate reductase, mitochondrial
   H+ + NADPH + 7,8-Dihydrofolate → NADP + Tetrahydrofolate  (mitochondrion)
   Genes: PAS_chr1-4_0697

9776. Itaconate--CoA ligase (ADP-forming), mitochondrial
   ATP + CoA + Itaconate → Phosphate + ADP + Itaconyl-CoA  (mitochondrion)
   Genes: PAS_chr2-2_0407 and PAS_chr3_0831

9777. Itaconate--CoA ligase (ADP-forming), mitochondrial
   Phosphate + ADP + Itaconyl-CoA → ATP + CoA + Itaconate  (mitochondrion)
   Genes: PAS_chr2-2_0407 and PAS_chr3_0831

9778. diphosphoinositol-1,3,4,6-tetrakisphosphate diphosphohydrolase
   H2O + Diphosphoinositol tetrakisphosphate → H+ + Phosphate + 1D-myo-Inositol 1,3,4,5,6-pentakisphosphate  (cytoplasm)
   Genes: PAS_chr3_0281

9779. diphosphoinositol-1,3,4,6-tetrakisphosphate synthase
   ATP + 1D-myo-Inositol 1,3,4,5,6-pentakisphosphate → ADP + Diphosphoinositol tetrakisphosphate  (cytoplasm)
   Genes: PAS_chr1-4_0293

9780. purine-nucleoside phosphorylase (Adenosine), mitochondrial
   Phosphate + Adenosine → Adenine + alpha-D-Ribose 1-phosphate  (mitochondrion)
   Genes: PAS_chr1-1_0132

9781. purine-nucleoside phosphorylase (Adenosine), mitochondrial
   Adenine + alpha-D-Ribose 1-phosphate → Phosphate + Adenosine  (mitochondrion)
   Genes: PAS_chr1-1_0132

9782. purine-nucleoside phosphorylase (Guanosine), mitochondrial
   alpha-D-Ribose 1-phosphate + Guanine → Phosphate + Guanosine  (mitochondrion)
   Genes: PAS_chr1-1_0132

9783. purine-nucleoside phosphorylase (Guanosine), mitochondrial
   Phosphate + Guanosine → alpha-D-Ribose 1-phosphate + Guanine  (mitochondrion)
   Genes: PAS_chr1-1_0132

9784. thioredoxin reductase (NADPH)
   H+ + NADPH + Oxidized thioredoxin → NADP + Reduced thioredoxin  (mitochondrion)
   Genes: PAS_chr2-2_0480

9785. hydrogen peroxide reductase (thioredoxin), mitochondrial
   H2O2 + Reduced thioredoxin → 2 H2O + Oxidized thioredoxin  (mitochondrion)
   Genes: PAS_chr4_0284

9786. thioredoxin reductase (NADPH)
   H+ + NADPH + Oxidized thioredoxin → NADP + Reduced thioredoxin  (mitochondrion)
   Genes: PAS_chr4_0284

9787. hydrogen peroxide reductase (thioredoxin), mitochondrial
   H2O2 + Reduced thioredoxin → 2 H2O + Oxidized thioredoxin  (mitochondrion)
   Genes: PAS_chr3_0906

9788. hydrogen peroxide reductase (thioredoxin), mitochondrial
   2 H2O + Oxidized thioredoxin → H2O2 + Reduced thioredoxin  (mitochondrion)
   Genes: PAS_chr4_0284

9789. hydrogen peroxide reductase (thioredoxin), mitochondrial
   2 H2O + Oxidized thioredoxin → H2O2 + Reduced thioredoxin  (mitochondrion)
   Genes: PAS_chr3_0906

9790. CDP-Diacylglycerol synthetase, yeast-specific, mitochondrial
   H+ + CTP + Phosphatidate, yeast-specific → Diphosphate + CDP-diacylglycerol  (mitochondrion)
   Genes: PAS_chr2-2_0044

9791. CDP-Diacylglycerol synthetase, yeast-specific, mitochondrial
   Diphosphate + CDP-diacylglycerol → H+ + CTP + Phosphatidate, yeast-specific  (mitochondrion)
   Genes: PAS_chr2-2_0044

9792. CDP-diacylglycerol--serine O-phosphatidyltransferae, yeast-specific, mitochondrial
   Glycerol 3-phosphate + CDP-diacylglycerol → H+ + CMP + Phosphatidylglycerophosphate, yeast-specific  (mitochondrion)
   Genes: PAS_chr1-3_0238

9793. CDP-diacylglycerol--serine O-phosphatidyltransferae, yeast-specific, mitochondrial
   H+ + CMP + Phosphatidylglycerophosphate, yeast-specific → Glycerol 3-phosphate + CDP-diacylglycerol  (mitochondrion)
   Genes: PAS_chr1-3_0238

9794. glycerol-3-phosphate dehydrogenase (FAD), mitochondrial
   FAD + Glycerol 3-phosphate → FADH2 + Dihydroxyacetone phosphate  (mitochondrion)
   Genes: PAS_chr3_0579

9795. glycerol-3-phosphate dehydrogenase (NAD), mitochondrial
   H+ + NADH + Dihydroxyacetone phosphate → NAD+ + Glycerol 3-phosphate  (mitochondrion)
   Genes: PAS_chr2-2_0111

9796. hydrogen peroxide reductase (thioredoxin), peroxisomal
   H2O2 + Reduced thioredoxin → 2 H2O + Oxidized thioredoxin  (peroxisome)
   Genes: PAS_chr4_0284

9797. hydrogen peroxide reductase (thioredoxin), peroxisomal
   2 H2O + Oxidized thioredoxin → H2O2 + Reduced thioredoxin  (peroxisome)
   Genes: PAS_chr4_0284

9798. hydrogen peroxide reductase (thioredoxin), peroxisomal
   H2O2 + Reduced thioredoxin → 2 H2O + Oxidized thioredoxin  (peroxisome)
   Genes: PAS_chr1-4_0659

9799. hydrogen peroxide reductase (thioredoxin), peroxisomal
   2 H2O + Oxidized thioredoxin → H2O2 + Reduced thioredoxin  (peroxisome)
   Genes: PAS_chr1-4_0659

9800. Electron transfer flavoprotein-ubiquinone oxidoreductase
   Ubiquinone-6 + Reduced electron-transferring flavoprotein → Ubiquinol-6 + Electron-transferring flavoprotein  (mitochondrion)
   Genes: PAS_chr1-4_0058

9801. Electron transfer flavoprotein-ubiquinone oxidoreductase
   Ubiquinol-6 + Electron-transferring flavoprotein → Ubiquinone-6 + Reduced electron-transferring flavoprotein  (mitochondrion)
   Genes: PAS_chr1-4_0058

9802. Phosphatidylinositol glycan
   Dolichyl phosphate D-mannose + G00149 → H+ + Dolichyl phosphate + G00140  (Golgi)
   Genes: PAS_chr2-2_0125

9803. Phosphatidylinositol glycan
   H+ + Dolichyl phosphate + G00140 → Dolichyl phosphate D-mannose + G00149  (Golgi)
   Genes: PAS_chr2-2_0125

9804. nitric oxide dioxygenase
   2 Oxygen + NADH + 2 Nitric oxide → H+ + NAD+ + 2 Nitrate  (cytoplasm)
   Genes: PAS_chr1-4_0188

9805. nitric oxide dioxygenase
   H+ + NAD+ + 2 Nitrate → 2 Oxygen + NADH + 2 Nitric oxide  (cytoplasm)
   Genes: PAS_chr1-4_0188

9806. oxalosuccinate carboxy-lyase (2-oxoglutarate-forming)
   H+ + Oxalosuccinate → CO2 + 2-Oxoglutarate  (cytoplasm)
   Genes: PAS_chr2-1_0580 and PAS_chr1-1_0233

9807. 5,6,7,8-Tetrahydrofolate:NADP+ oxidoreductase
   2 H+ + 2 NADPH + Folate → 2 NADP + Tetrahydrofolate  (mitochondrion)
   Genes: PAS_chr1-4_0697

9808. dihydoorotic acid dehydrogenase
   Oxygen + (S)-Dihydroorotate → H2O2 + Orotate  (mitochondrion)
   Genes: PAS_chr2-2_0021

9809. dihydoorotic acid dehydrogenase
   H2O2 + Orotate → Oxygen + (S)-Dihydroorotate  (mitochondrion)
   Genes: PAS_chr2-2_0021

9810. Isocitrate:NADP+ oxidoreductase
   NADP + Isocitrate → H+ + NADPH + Oxalosuccinate  (cytoplasm)
   Genes: PAS_chr2-1_0580 and PAS_chr1-1_0233

9811. folate reductase
   NADP + 7,8-Dihydrofolate → H+ + NADPH + Folate  (mitochondrion)
   Genes: PAS_chr1-4_0697

9812. folate reductase
   H+ + NADPH + Folate → NADP + 7,8-Dihydrofolate  (mitochondrion)
   Genes: PAS_chr1-4_0697

9813. 3-Oxo-5alpha-steroid:(acceptor) delta4-oxidoreductase
   NAD+ + 3-Oxo-5alpha-steroid → H+ + NADH + 3-Oxo-delta4-steroid  (cytoplasm)
   Genes: PAS_chr1-4_0673

9814. 3-Oxo-5alpha-steroid:(acceptor) delta4-oxidoreductase
   H+ + NADH + 3-Oxo-delta4-steroid → NAD+ + 3-Oxo-5alpha-steroid  (cytoplasm)
   Genes: PAS_chr1-4_0673

9815. tRNA-uridine uracilmutase
   tRNA → tRNAP  (mitochondrion)
   Genes: PAS_chr2-1_0777

9816. tRNA-uridine uracilmutase
   tRNAP → tRNA  (mitochondrion)
   Genes: PAS_chr2-1_0777

9817. tRNA-uridine uracilmutase
   tRNA → tRNAP  (mitochondrion)
   Genes: PAS_chr4_0178

9818. tRNA-uridine uracilmutase
   tRNAP → tRNA  (mitochondrion)
   Genes: PAS_chr4_0178

9819. tRNA-uridine uracilmutase
   tRNA → tRNAP  (mitochondrion)
   Genes: PAS_chr2-1_0090

9820. tRNA-uridine uracilmutase
   tRNAP → tRNA  (mitochondrion)
   Genes: PAS_chr2-1_0090

9821. tRNA-uridine uracilmutase
   tRNA uridine → tRNA pseudouridine  (cytoplasm)
   Genes: PAS_chr1-4_0212

9822. tRNA-uridine uracilmutase
   tRNA pseudouridine → tRNA uridine  (cytoplasm)
   Genes: PAS_chr1-4_0212

9823. tRNA-uridine uracilmutase
   tRNA uridine → tRNA pseudouridine  (cytoplasm)
   Genes: PAS_chr1-3_0271

9824. tRNA-uridine uracilmutase
   tRNA pseudouridine → tRNA uridine  (cytoplasm)
   Genes: PAS_chr1-3_0271

9825. tRNA-uridine uracilmutase
   tRNA uridine → tRNA pseudouridine  (cytoplasm)
   Genes: PAS_chr2-1_0067

9826. tRNA-uridine uracilmutase
   tRNA pseudouridine → tRNA uridine  (cytoplasm)
   Genes: PAS_chr2-1_0067

9827. tRNA-uridine uracilmutase
   tRNA uridine → tRNA pseudouridine  (cytoplasm)
   Genes: PAS_chr2-2_0149

9828. tRNA-uridine uracilmutase
   tRNA pseudouridine → tRNA uridine  (cytoplasm)
   Genes: PAS_chr2-2_0149

9829. tRNA-uridine uracilmutase
   tRNA uridine → tRNA pseudouridine  (cytoplasm)
   Genes: PAS_chr3_1088

9830. tRNA-uridine uracilmutase
   tRNA pseudouridine → tRNA uridine  (cytoplasm)
   Genes: PAS_chr3_1088

9831. tRNA-uridine uracilmutase
   tRNA uridine → tRNA pseudouridine  (mitochondrion)
   Genes: PAS_chr2-1_0777

9832. tRNA-uridine uracilmutase
   tRNA pseudouridine → tRNA uridine  (mitochondrion)
   Genes: PAS_chr2-1_0777

9833. tRNA-uridine uracilmutase
   tRNA uridine → tRNA pseudouridine  (mitochondrion)
   Genes: PAS_chr4_0178

9834. tRNA-uridine uracilmutase
   tRNA pseudouridine → tRNA uridine  (mitochondrion)
   Genes: PAS_chr4_0178

9835. (5-L-glutamyl)-peptide:amino-acid 5-glutamyltransferase
   (5-L-Glutamyl)-peptide + Amino acid → Peptide + 5-L-Glutamyl amino acid  (cytoplasm)
   Genes: PAS_chr3_0561

9836. (5-L-glutamyl)-peptide:amino-acid 5-glutamyltransferase
   Peptide + 5-L-Glutamyl amino acid → (5-L-Glutamyl)-peptide + Amino acid  (cytoplasm)
   Genes: PAS_chr3_0561

9837. 4a-hydroxytetrahydrobiopterin hydro-lyase
   4a-Hydroxytetrahydrobiopterin → H2O + Dihydrobiopterin  (cytoplasm)
   Genes: PAS_chr1-4_0110

9838. 4a-hydroxytetrahydrobiopterin hydro-lyase
   H2O + Dihydrobiopterin → 4a-Hydroxytetrahydrobiopterin  (cytoplasm)
   Genes: PAS_chr1-4_0110

9839. Hydrolase
   2 H2O + Holo-[carboxylase] → 2 Peptide + N6-D-Biotinyl-L-lysine  (cytoplasm)
   Genes: PAS_chr1-4_0187 Closed in the default model.

9840. Biotinyl-5'-AMP:apo-[carboxylase] ligase (AMP-forming)
   Biotinyl-5'-AMP + Apo-[carboxylase] → AMP + Holo-[carboxylase]  (cytoplasm)
   Genes: PAS_chr3_0569 Closed in the default model.

9841. glucosaminylphosphatidyl inositol acetyltransferase
   D-glucosaminylphosphatidylinositol + Palmitoyl-CoA → G00145 + CoA  (endoplasmic reticulum)
   Genes: PAS_chr3_0369

9842. glucosaminylphosphatidyl inositol acetyltransferase
   G00145 + CoA → D-glucosaminylphosphatidylinositol + Palmitoyl-CoA  (endoplasmic reticulum)
   Genes: PAS_chr3_0369

9843. glucosaminylphosphatidyl inositol acetyltransferase
   D-glucosaminylphosphatidylinositol + Palmitoyl-CoA → G00145 + CoA  (endoplasmic reticulum)
   Genes: PAS_chr3_0454

9844. glucosaminylphosphatidyl inositol acetyltransferase
   G00145 + CoA → D-glucosaminylphosphatidylinositol + Palmitoyl-CoA  (endoplasmic reticulum)
   Genes: PAS_chr3_0454

9845. dolichyl-phosphate-mannose-protein mannosyltransferase
   Dolichyl phosphate D-mannose → Dolichyl phosphate + H+ + (Man)1 (Ser/Thr)1  (endoplasmic reticulum)
   Genes: PAS_chr2-1_0212

9846. dolichyl-phosphate-mannose-protein mannosyltransferase
   Dolichyl phosphate D-mannose → Dolichyl phosphate + H+ + (Man)1 (Ser/Thr)1  (endoplasmic reticulum)
   Genes: PAS_chr4_0777

9847. dolichyl-phosphate-mannose-protein mannosyltransferase
   Dolichyl phosphate D-mannose → Dolichyl phosphate + H+ + (Man)1 (Ser/Thr)1  (endoplasmic reticulum)
   Genes: PAS_chr1-1_0286

9848. 3-sulfolactate:NAD+ oxidoreductase
   H+ + NADH + 3-Sulfopyruvate → NAD+ + 3-Sulfolactate  (cytoplasm)
   Genes: PAS_chr2-1_0360

9849. 3-sulfolactate:NAD+ oxidoreductase
   NAD+ + 3-Sulfolactate → H+ + NADH + 3-Sulfopyruvate  (cytoplasm)
   Genes: PAS_chr2-1_0360

9850. alpha-mannosidase
   H2O + (GlcNAc)1(Man)3 → (GlcNAc)1(Man)2 + D-Mannose  (vacuole)
   Genes: PAS_chr4_0790

9851. alpha-mannosidase
   (GlcNAc)1(Man)2 + D-Mannose → H2O + (GlcNAc)1(Man)3  (vacuole)
   Genes: PAS_chr4_0790

9852. aconitase
   Citrate → Isocitrate  (cytoplasm)
   Genes: PAS_chr1-3_0104

9853. aconitase
   Isocitrate → Citrate  (cytoplasm)
   Genes: PAS_chr1-3_0104

9854. isocitrate dehydrogenase (NADP)
   NADP + Isocitrate → CO2 + 2-Oxoglutarate + NADPH  (cytoplasm)
   Genes: PAS_chr2-1_0580

9855. Isocitrate lyase
   Isocitrate → Glyoxylate + Succinate  (cytoplasm)
   Genes: PAS_chr1-4_0338

9856. biotin-[acetyl-CoA-carboxylase] ligase
   H+ + ATP + Biotin → Diphosphate + Biotinyl-5'-AMP  (cytoplasm)
   Genes: PAS_chr3_0569

9857. biotin synthase
   Dethiobiotin + Sulfur → 2 H+ + Biotin  (cytoplasm)
   Genes: PAS_chr1-3_0052

9858. biotin synthase
   2 H+ + Biotin → Dethiobiotin + Sulfur  (cytoplasm)
   Genes: PAS_chr1-3_0052

9859. NAPRTase, mitochondrial
   H+ + Nicotinate + 5-Phospho-alpha-D-ribose 1-diphosphate → Diphosphate + Nicotinate D-ribonucleotide  (mitochondrion)
   Genes: PAS_chr2-1_0221

9860. nicotinamidase, reversible, mitochondrial
   H2O + Nicotinamide → Ammonium + Nicotinate  (mitochondrion)
   Genes: PAS_chr3_0361

9861. nicotinamidase, reversible, mitochondrial
   Ammonium + Nicotinate → H2O + Nicotinamide  (mitochondrion)
   Genes: PAS_chr3_0361

9862. L-rhamnose dehydrogenase
   NAD+ + L-rhamnose → H+ + NADH + L-rhamnono-1,4-lactone  (cytoplasm)
   Genes: PAS_chr4_0338

9863. L-rhamnose dehydrogenase
   H+ + NADH + L-rhamnono-1,4-lactone → NAD+ + L-rhamnose  (cytoplasm)
   Genes: PAS_chr4_0338

9864. L-rhamnonic acid lactonase
   H2O + L-rhamnono-1,4-lactone → H+ + L-rhamnonate  (cytoplasm)
   Genes: PAS_chr4_0339

9865. L-rhamnonic acid lactonase
   H+ + L-rhamnonate → H2O + L-rhamnono-1,4-lactone  (cytoplasm)
   Genes: PAS_chr4_0339

9866. L-rhamnonate dehydratase
   L-rhamnonate → H2O + 2-keto-3-deoxy-L-rhamnonate  (cytoplasm)
   Genes: PAS_chr1-4_0075

9867. 2-keto-3-deoxy-L-rhamnonate aldolase
   2-keto-3-deoxy-L-rhamnonate → Pyruvate + L-Lactaldehyde  (cytoplasm)
   Genes: PAS_chr4_0341

9868. FACOAL260_no_1_fwd_complex_formation
   PAS_chr2-1_0785_folding → FACOAL260_no_1_fwd_complex  (cytoplasm)

9869. FACOAL260_no_2_fwd_complex_formation
   PAS_chr4_0352_folding → FACOAL260_no_2_fwd_complex  (cytoplasm)

9870. NDPK10_no_1_fwd_complex_formation
   PAS_chr2-2_0059_folding → NDPK10_no_1_fwd_complex  (cytoplasm)

9871. NDPK10_no_1_rvs_complex_formation
   PAS_chr2-2_0059_folding → NDPK10_no_1_rvs_complex  (cytoplasm)

9872. SPHK21c_no_1_fwd_complex_formation
   PAS_chr3_0399_folding → SPHK21c_no_1_fwd_complex  (cytoplasm)

9873. PHEPYRAT_no_1_fwd_complex_formation
   PAS_chr4_0147_folding → PHEPYRAT_no_1_fwd_complex  (cytoplasm)

9874. PHEPYRAT_no_1_rvs_complex_formation
   PAS_chr4_0147_folding → PHEPYRAT_no_1_rvs_complex  (cytoplasm)

9875. PHEPYRAT_no_3_fwd_complex_formation
   PAS_chr1-4_0608_folding → PHEPYRAT_no_3_fwd_complex  (cytoplasm)

9876. PHEPYRAT_no_3_rvs_complex_formation
   PAS_chr1-4_0608_folding → PHEPYRAT_no_3_rvs_complex  (cytoplasm)

9877. PHEPYRAT_no_4_fwd_complex_formation
   PAS_chr2-1_0684_folding → PHEPYRAT_no_4_fwd_complex  (cytoplasm)

9878. PHEPYRAT_no_4_rvs_complex_formation
   PAS_chr2-1_0684_folding → PHEPYRAT_no_4_rvs_complex  (cytoplasm)

9879. PHEPYRAT_no_5_fwd_complex_formation
   PAS_chr4_0974_folding → PHEPYRAT_no_5_fwd_complex  (cytoplasm)

9880. PHEPYRAT_no_5_rvs_complex_formation
   PAS_chr4_0974_folding → PHEPYRAT_no_5_rvs_complex  (cytoplasm)

9881. PYDXNDH_no_1_fwd_complex_formation
   PAS_chr4_0550_folding → PYDXNDH_no_1_fwd_complex  (cytoplasm)

9882. PYDXNDH_no_2_fwd_complex_formation
   PAS_chr1-1_0448_folding → PYDXNDH_no_2_fwd_complex  (cytoplasm)

9883. PYDXS_no_1_fwd_complex_formation
   PAS_chr1-4_0392_folding → PYDXS_no_1_fwd_complex  (cytoplasm)

9884. PYDXS_no_2_fwd_complex_formation
   PAS_chr1-4_0393_folding → PYDXS_no_2_fwd_complex  (cytoplasm)

9885. TYRPYRAT_no_1_fwd_complex_formation
   PAS_chr4_0147_folding → TYRPYRAT_no_1_fwd_complex  (cytoplasm)

9886. TYRPYRAT_no_1_rvs_complex_formation
   PAS_chr4_0147_folding → TYRPYRAT_no_1_rvs_complex  (cytoplasm)

9887. TYRPYRAT_no_3_fwd_complex_formation
   PAS_chr1-4_0608_folding → TYRPYRAT_no_3_fwd_complex  (cytoplasm)

9888. TYRPYRAT_no_3_rvs_complex_formation
   PAS_chr1-4_0608_folding → TYRPYRAT_no_3_rvs_complex  (cytoplasm)

9889. TYRPYRAT_no_4_fwd_complex_formation
   PAS_chr2-1_0684_folding → TYRPYRAT_no_4_fwd_complex  (cytoplasm)

9890. TYRPYRAT_no_4_rvs_complex_formation
   PAS_chr2-1_0684_folding → TYRPYRAT_no_4_rvs_complex  (cytoplasm)

9891. TYRPYRAT_no_5_fwd_complex_formation
   PAS_chr4_0974_folding → TYRPYRAT_no_5_fwd_complex  (cytoplasm)

9892. TYRPYRAT_no_5_rvs_complex_formation
   PAS_chr4_0974_folding → TYRPYRAT_no_5_rvs_complex  (cytoplasm)

9893. HCO3DH_no_1_fwd_complex_formation
   PAS_chr4_0578_folding → HCO3DH_no_1_fwd_complex  (cytoplasm)

9894. HCO3DH_no_1_rvs_complex_formation
   PAS_chr4_0578_folding → HCO3DH_no_1_rvs_complex  (cytoplasm)

9895. FACOAL180p_no_1_fwd_complex_formation
   PAS_chr4_0352_folding → FACOAL180p_no_1_fwd_complex  (cytoplasm)

9896. FACOAL181p_no_1_fwd_complex_formation
   PAS_chr4_0352_folding → FACOAL181p_no_1_fwd_complex  (cytoplasm)

9897. FACOAL182p_no_1_fwd_complex_formation
   PAS_chr4_0352_folding → FACOAL182p_no_1_fwd_complex  (cytoplasm)

9898. FACOAL183p_no_1_fwd_complex_formation
   PAS_chr4_0352_folding → FACOAL183p_no_1_fwd_complex  (cytoplasm)

9899. FACOAL240_no_1_fwd_complex_formation
   PAS_chr2-1_0785_folding → FACOAL240_no_1_fwd_complex  (cytoplasm)

9900. FACOAL240_no_2_fwd_complex_formation
   PAS_chr4_0352_folding → FACOAL240_no_2_fwd_complex  (cytoplasm)

9901. POLYPPX_no_1_fwd_complex_formation
   PAS_chr2-1_0101_folding → POLYPPX_no_1_fwd_complex  (cytoplasm)

9902. PI34BP4P_PP_no_2_fwd_complex_formation
   PAS_chr2-1_0178_folding → PI34BP4P_PP_no_2_fwd_complex  (cytoplasm)

9903. AASAD2_no_1_fwd_complex_formation
   PAS_chr1-4_0153_folding → AASAD2_no_1_fwd_complex  (cytoplasm)

9904. G6PDA_no_1_fwd_complex_formation
   PAS_chr2-1_0626_folding → G6PDA_no_1_fwd_complex  (cytoplasm)

9905. HYPOE_no_1_fwd_complex_formation
   PAS_chr1-4_0144_folding → HYPOE_no_1_fwd_complex  (cytoplasm)

9906. HYPOE_no_2_fwd_complex_formation
   PAS_chr2-1_0273_folding → HYPOE_no_2_fwd_complex  (cytoplasm)

9907. PYDAMK_no_1_fwd_complex_formation
   PAS_chr1-4_0144_folding → PYDAMK_no_1_fwd_complex  (cytoplasm)

9908. PYDAMK_no_2_fwd_complex_formation
   PAS_chr2-1_0273_folding → PYDAMK_no_2_fwd_complex  (cytoplasm)

9909. PYDXK_no_1_fwd_complex_formation
   PAS_chr1-4_0144_folding → PYDXK_no_1_fwd_complex  (cytoplasm)

9910. PYDXK_no_2_fwd_complex_formation
   PAS_chr2-1_0273_folding → PYDXK_no_2_fwd_complex  (cytoplasm)

9911. PYDXNK_no_1_fwd_complex_formation
   PAS_chr1-4_0144_folding → PYDXNK_no_1_fwd_complex  (cytoplasm)

9912. PYDXNK_no_2_fwd_complex_formation
   PAS_chr2-1_0273_folding → PYDXNK_no_2_fwd_complex  (cytoplasm)

9913. ARAB1D1_no_1_fwd_complex_formation
   PAS_chr2-1_0775_folding → ARAB1D1_no_1_fwd_complex  (cytoplasm)

9914. DNMPPA_no_1_fwd_complex_formation
   PAS_chr4_0405_folding → DNMPPA_no_1_fwd_complex  (cytoplasm)

9915. FAO182p_even_even_no_4_fwd_complex_formation
   PAS_chr2-2_0267_folding → FAO182p_even_even_no_4_fwd_complex  (cytoplasm)

9916. FAO182p_even_odd_no_4_fwd_complex_formation
   PAS_chr2-2_0267_folding → FAO182p_even_odd_no_4_fwd_complex  (cytoplasm)

9917. FAO182p_odd_odd_no_3_fwd_complex_formation
   PAS_chr2-2_0267_folding → FAO182p_odd_odd_no_3_fwd_complex  (cytoplasm)

9918. SBTD_D2_no_1_fwd_complex_formation
   PAS_chr1-1_0490_folding → SBTD_D2_no_1_fwd_complex  (cytoplasm)

9919. SBTD_L_no_1_fwd_complex_formation
   PAS_chr1-1_0490_folding → SBTD_L_no_1_fwd_complex  (cytoplasm)

9920. SBTR_no_1_fwd_complex_formation
   PAS_chr3_0744_folding → SBTR_no_1_fwd_complex  (cytoplasm)

9921. PDXPHT_no_1_fwd_complex_formation
   PAS_chr1-4_0144_folding → PDXPHT_no_1_fwd_complex  (cytoplasm)

9922. PDXPHT_no_2_fwd_complex_formation
   PAS_chr2-1_0273_folding → PDXPHT_no_2_fwd_complex  (cytoplasm)

9923. 4HTHRS_no_1_fwd_complex_formation
   PAS_chr2-1_0269_folding → 4HTHRS_no_1_fwd_complex  (cytoplasm)

9924. AASAD1_no_1_fwd_complex_formation
   PAS_chr1-4_0153_folding → AASAD1_no_1_fwd_complex  (cytoplasm)

9925. ACSm_no_1_fwd_complex_formation
   PAS_chr2-1_0767_folding → ACSm_no_1_fwd_complex  (cytoplasm)

9926. ACSp_no_1_fwd_complex_formation
   PAS_chr2-1_0767_folding → ACSp_no_1_fwd_complex  (cytoplasm)

9927. ACt2e_no_1_fwd_complex_formation
   PAS_chr3_0606_folding → ACt2e_no_1_fwd_complex  (cytoplasm)

9928. ADK1_no_1_fwd_complex_formation
   PAS_chr3_0257_folding → ADK1_no_1_fwd_complex  (cytoplasm)

9929. ADK1_no_1_rvs_complex_formation
   PAS_chr3_0257_folding → ADK1_no_1_rvs_complex  (cytoplasm)

9930. ADK3_no_1_fwd_complex_formation
   PAS_chr3_0257_folding → ADK3_no_1_fwd_complex  (cytoplasm)

9931. ADK3_no_1_rvs_complex_formation
   PAS_chr3_0257_folding → ADK3_no_1_rvs_complex  (cytoplasm)

9932. ADK4_no_1_fwd_complex_formation
   PAS_chr3_0257_folding → ADK4_no_1_fwd_complex  (cytoplasm)

9933. ADK4_no_1_rvs_complex_formation
   PAS_chr3_0257_folding → ADK4_no_1_rvs_complex  (cytoplasm)

9934. AHSERL_no_1_fwd_complex_formation
   PAS_chr4_0330_folding → AHSERL_no_1_fwd_complex  (cytoplasm)

9935. ALDD20xm_no_2_fwd_complex_formation
   PAS_chr3_0987_folding → ALDD20xm_no_2_fwd_complex  (cytoplasm)

9936. ALDD20xm_no_3_fwd_complex_formation
   PAS_chr4_0043_folding → ALDD20xm_no_3_fwd_complex  (cytoplasm)

9937. ALDD20xm_no_4_fwd_complex_formation
   PAS_chr4_0470_folding → ALDD20xm_no_4_fwd_complex  (cytoplasm)

9938. ALDD20y_no_2_fwd_complex_formation
   PAS_chr3_0987_folding → ALDD20y_no_2_fwd_complex  (cytoplasm)

9939. ALDD20y_no_3_fwd_complex_formation
   PAS_chr4_0043_folding → ALDD20y_no_3_fwd_complex  (cytoplasm)

9940. ALDD20y_no_4_fwd_complex_formation
   PAS_chr4_0470_folding → ALDD20y_no_4_fwd_complex  (cytoplasm)

9941. ALDD20ym_no_2_fwd_complex_formation
   PAS_chr3_0987_folding → ALDD20ym_no_2_fwd_complex  (cytoplasm)

9942. ALDD20ym_no_3_fwd_complex_formation
   PAS_chr4_0043_folding → ALDD20ym_no_3_fwd_complex  (cytoplasm)

9943. ALDD20ym_no_4_fwd_complex_formation
   PAS_chr4_0470_folding → ALDD20ym_no_4_fwd_complex  (cytoplasm)

9944. ALDD2y_no_2_fwd_complex_formation
   PAS_chr3_0987_folding → ALDD2y_no_2_fwd_complex  (cytoplasm)

9945. ALDD2y_no_3_fwd_complex_formation
   PAS_chr4_0043_folding → ALDD2y_no_3_fwd_complex  (cytoplasm)

9946. ALDD2y_no_4_fwd_complex_formation
   PAS_chr4_0470_folding → ALDD2y_no_4_fwd_complex  (cytoplasm)

9947. ALDD2ym_no_2_fwd_complex_formation
   PAS_chr3_0987_folding → ALDD2ym_no_2_fwd_complex  (cytoplasm)

9948. ALDD2ym_no_3_fwd_complex_formation
   PAS_chr4_0043_folding → ALDD2ym_no_3_fwd_complex  (cytoplasm)

9949. ALDD2ym_no_4_fwd_complex_formation
   PAS_chr4_0470_folding → ALDD2ym_no_4_fwd_complex  (cytoplasm)

9950. AMID_no_2_fwd_complex_formation
   PAS_chr3_0283_folding → AMID_no_2_fwd_complex  (cytoplasm)

9951. AMID2_no_1_fwd_complex_formation
   PAS_chr3_0283_folding → AMID2_no_1_fwd_complex  (cytoplasm)

9952. ARABR_no_1_fwd_complex_formation
   PAS_chr2-1_0573_folding → ARABR_no_1_fwd_complex  (cytoplasm)

9953. ARABR_no_2_fwd_complex_formation
   PAS_chr3_0744_folding → ARABR_no_2_fwd_complex  (cytoplasm)

9954. ARMT_no_1_fwd_complex_formation
   PAS_chr1-3_0033_folding → ARMT_no_1_fwd_complex  (cytoplasm)

9955. ATHRDHr_no_1_fwd_complex_formation
   PAS_chr3_0349_folding → ATHRDHr_no_1_fwd_complex  (cytoplasm)

9956. ATHRDHr_no_1_rvs_complex_formation
   PAS_chr3_0349_folding → ATHRDHr_no_1_rvs_complex  (cytoplasm)

9957. ATPATF2_no_1_fwd_complex_formation
   PAS_chr1-1_0323_folding → ATPATF2_no_1_fwd_complex  (cytoplasm)

9958. ATPATF3_no_1_fwd_complex_formation
   PAS_chr1-1_0323_folding → ATPATF3_no_1_fwd_complex  (cytoplasm)

9959. CYSTLp_no_1_fwd_complex_formation
   PAS_chr2-1_0358_folding → CYSTLp_no_1_fwd_complex  (cytoplasm)

9960. DCYTD_no_1_fwd_complex_formation
   PAS_chr3_0726_folding → DCYTD_no_1_fwd_complex  (cytoplasm)

9961. DHFRim_no_1_fwd_complex_formation
   PAS_chr1-4_0697_folding → DHFRim_no_1_fwd_complex  (cytoplasm)

9962. DHPSm_no_1_fwd_complex_formation
   PAS_chr2-2_0302_folding → DHPSm_no_1_fwd_complex  (cytoplasm)

9963. DPGM_no_1_fwd_complex_formation
   PAS_chr3_0826_folding → DPGM_no_1_fwd_complex  (cytoplasm)

9964. DPGM_no_1_rvs_complex_formation
   PAS_chr3_0826_folding → DPGM_no_1_rvs_complex  (cytoplasm)

9965. DRBK_no_1_fwd_complex_formation
   PAS_chr3_0604_folding → DRBK_no_1_fwd_complex  (cytoplasm)

9966. DROPPRy_no_1_fwd_complex_formation
   PAS_chr3_0156_folding → DROPPRy_no_1_fwd_complex  (cytoplasm)

9967. DRTPPD_no_1_fwd_complex_formation
   PAS_chr1-3_0239_folding → DRTPPD_no_1_fwd_complex  (cytoplasm)

9968. DXHPScm_no_1_fwd_complex_formation
   PAS_chr1-3_0211_folding → DXHPScm_no_1_fwd_complex  (cytoplasm)

9969. EHGLATp_no_1_fwd_complex_formation
   PAS_chr4_0974_folding → EHGLATp_no_1_fwd_complex  (cytoplasm)

9970. FACOAL100p_no_1_fwd_complex_formation
   PAS_chr4_0352_folding → FACOAL100p_no_1_fwd_complex  (cytoplasm)

9971. FACOAL120p_no_1_fwd_complex_formation
   PAS_chr4_0352_folding → FACOAL120p_no_1_fwd_complex  (cytoplasm)

9972. FACOAL140_no_1_fwd_complex_formation
   PAS_chr2-1_0785_folding → FACOAL140_no_1_fwd_complex  (cytoplasm)

9973. FACOAL140p_no_1_fwd_complex_formation
   PAS_chr4_0352_folding → FACOAL140p_no_1_fwd_complex  (cytoplasm)

9974. FACOAL141_no_1_fwd_complex_formation
   PAS_chr2-1_0785_folding → FACOAL141_no_1_fwd_complex  (cytoplasm)

9975. FACOAL141p_no_1_fwd_complex_formation
   PAS_chr4_0352_folding → FACOAL141p_no_1_fwd_complex  (cytoplasm)

9976. FACOAL160p_no_1_fwd_complex_formation
   PAS_chr4_0352_folding → FACOAL160p_no_1_fwd_complex  (cytoplasm)

9977. FACOAL161_no_1_fwd_complex_formation
   PAS_chr2-1_0785_folding → FACOAL161_no_1_fwd_complex  (cytoplasm)

9978. FACOAL161p_no_1_fwd_complex_formation
   PAS_chr4_0352_folding → FACOAL161p_no_1_fwd_complex  (cytoplasm)

9979. FACOAL80p_no_1_fwd_complex_formation
   PAS_chr4_0352_folding → FACOAL80p_no_1_fwd_complex  (cytoplasm)

9980. FAO141p_even_no_4_fwd_complex_formation
   PAS_chr2-2_0267_folding → FAO141p_even_no_4_fwd_complex  (cytoplasm)

9981. FAO141p_odd_no_3_fwd_complex_formation
   PAS_chr2-2_0267_folding → FAO141p_odd_no_3_fwd_complex  (cytoplasm)

9982. FAO161p_even_no_4_fwd_complex_formation
   PAS_chr2-2_0267_folding → FAO161p_even_no_4_fwd_complex  (cytoplasm)

9983. FAO161p_odd_no_3_fwd_complex_formation
   PAS_chr2-2_0267_folding → FAO161p_odd_no_3_fwd_complex  (cytoplasm)

9984. FAO181p_even_no_4_fwd_complex_formation
   PAS_chr2-2_0267_folding → FAO181p_even_no_4_fwd_complex  (cytoplasm)

9985. FAO181p_odd_no_3_fwd_complex_formation
   PAS_chr2-2_0267_folding → FAO181p_odd_no_3_fwd_complex  (cytoplasm)

9986. FOLD3m_no_1_fwd_complex_formation
   PAS_chr2-2_0302_folding → FOLD3m_no_1_fwd_complex  (cytoplasm)

9987. G5SD2_no_1_fwd_complex_formation
   PAS_chr4_0665_folding → G5SD2_no_1_fwd_complex  (cytoplasm)

9988. G6PI_no_1_fwd_complex_formation
   PAS_chr3_0456_folding → G6PI_no_1_fwd_complex  (cytoplasm)

9989. G6PI_no_1_rvs_complex_formation
   PAS_chr3_0456_folding → G6PI_no_1_rvs_complex  (cytoplasm)

9990. G6PI_no_2_fwd_complex_formation
   PAS_chr1-4_0042_folding → G6PI_no_2_fwd_complex  (cytoplasm)

9991. G6PI_no_2_rvs_complex_formation
   PAS_chr1-4_0042_folding → G6PI_no_2_rvs_complex  (cytoplasm)

9992. GK2_no_1_fwd_complex_formation
   PAS_chr2-2_0219_folding → GK2_no_1_fwd_complex  (cytoplasm)

9993. GK2_no_1_rvs_complex_formation
   PAS_chr2-2_0219_folding → GK2_no_1_rvs_complex  (cytoplasm)

9994. GLUK_no_1_fwd_complex_formation
   PAS_chr4_0624_folding → GLUK_no_1_fwd_complex  (cytoplasm)

9995. GLYOXm_no_1_fwd_complex_formation
   PAS_chr3_0783_folding → GLYOXm_no_1_fwd_complex  (cytoplasm)

9996. GTHP_no_1_fwd_complex_formation
   PAS_chr2-2_0382_folding → GTHP_no_1_fwd_complex  (cytoplasm)

9997. GTHP_no_1_rvs_complex_formation
   PAS_chr2-2_0382_folding → GTHP_no_1_rvs_complex  (cytoplasm)

9998. HCITSn_no_1_fwd_complex_formation
   PAS_chr1-1_0313_folding → HCITSn_no_1_fwd_complex  (cytoplasm)

9999. HMGCOASm_no_1_fwd_complex_formation
   PAS_chr2-1_0191_folding → HMGCOASm_no_1_fwd_complex  (cytoplasm)

10000. HMGCOASm_no_1_rvs_complex_formation
   PAS_chr2-1_0191_folding → HMGCOASm_no_1_rvs_complex  (cytoplasm)

10001. HMPK1_no_1_fwd_complex_formation
   PAS_chr3_0842_folding → HMPK1_no_1_fwd_complex  (cytoplasm)

10002. HMPK1_no_2_fwd_complex_formation
   PAS_chr1-4_0141_folding → HMPK1_no_2_fwd_complex  (cytoplasm)

10003. INDPYRD_no_1_fwd_complex_formation
   PAS_chr3_0188_folding → INDPYRD_no_1_fwd_complex  (cytoplasm)

10004. INDPYRD_no_1_rvs_complex_formation
   PAS_chr3_0188_folding → INDPYRD_no_1_rvs_complex  (cytoplasm)

10005. INDPYRD_no_2_fwd_complex_formation
   PAS_chr3_0095_folding → INDPYRD_no_2_fwd_complex  (cytoplasm)

10006. INDPYRD_no_2_rvs_complex_formation
   PAS_chr3_0095_folding → INDPYRD_no_2_rvs_complex  (cytoplasm)

10007. IPPSm_no_1_fwd_complex_formation
   PAS_chr2-1_0415_folding → IPPSm_no_1_fwd_complex  (cytoplasm)

10008. LSERDHr_no_1_fwd_complex_formation
   PAS_chr3_0349_folding → LSERDHr_no_1_fwd_complex  (cytoplasm)

10009. LSERDHr_no_1_rvs_complex_formation
   PAS_chr3_0349_folding → LSERDHr_no_1_rvs_complex  (cytoplasm)

10010. MEVK2_no_1_fwd_complex_formation
   PAS_chr1-3_0187_folding → MEVK2_no_1_fwd_complex  (cytoplasm)

10011. MEVK3_no_1_fwd_complex_formation
   PAS_chr1-3_0187_folding → MEVK3_no_1_fwd_complex  (cytoplasm)

10012. MEVK4_no_1_fwd_complex_formation
   PAS_chr1-3_0187_folding → MEVK4_no_1_fwd_complex  (cytoplasm)

10013. MHPGLUT_no_1_fwd_complex_formation
   PAS_chr2-1_0160_folding → MHPGLUT_no_1_fwd_complex  (cytoplasm)

10014. MI1345PKn_no_1_fwd_complex_formation
   PAS_chr1-4_0293_folding → MI1345PKn_no_1_fwd_complex  (cytoplasm)

10015. MI1456PKn_no_1_fwd_complex_formation
   PAS_chr1-4_0293_folding → MI1456PKn_no_1_fwd_complex  (cytoplasm)

10016. MI145P6Kn_no_1_fwd_complex_formation
   PAS_chr1-4_0293_folding → MI145P6Kn_no_1_fwd_complex  (cytoplasm)

10017. MI145PKn_no_1_fwd_complex_formation
   PAS_chr1-4_0293_folding → MI145PKn_no_1_fwd_complex  (cytoplasm)

10018. NDPK9_no_1_fwd_complex_formation
   PAS_chr2-2_0059_folding → NDPK9_no_1_fwd_complex  (cytoplasm)

10019. NDPK9_no_1_rvs_complex_formation
   PAS_chr2-2_0059_folding → NDPK9_no_1_rvs_complex  (cytoplasm)

10020. NNDPRm_no_1_fwd_complex_formation
   PAS_chr3_0915_folding → NNDPRm_no_1_fwd_complex  (cytoplasm)

10021. NNMT_no_1_fwd_complex_formation
   PAS_chr3_1002_folding → NNMT_no_1_fwd_complex  (cytoplasm)

10022. NTD2_no_1_fwd_complex_formation
   PAS_chr1-3_0130_folding → NTD2_no_1_fwd_complex  (cytoplasm)

10023. NTRLASE2_no_1_fwd_complex_formation
   PAS_chr2-1_0037_folding → NTRLASE2_no_1_fwd_complex  (cytoplasm)

10024. NTRLASE2_no_2_fwd_complex_formation
   PAS_chr2-2_0070_folding → NTRLASE2_no_2_fwd_complex  (cytoplasm)